AGORA2 Bacillus cereus BDRD Cer4: Nitrogen metabolism
Organism: Bacillus cereus BDRD Cer4
3 reactions and 3 genes.

- H2O + NAD+ + Ammonium ⇌ 2 H+ + Hydroxylamine + NADH in the cytosol. NADH:hydroxylamine oxidoreductase, encoded by BCERE0015_RS15540 or WP_011110272.1.
- NADH + 2 Nitric oxide + 2 O2 → H+ + NAD+ + 2 Nitrate in the cytosol. nitric oxide dioxygenase (EC 1.14.12.17), encoded by 526978.3.1257_88.peg.
- NADPH + 2 Nitric oxide + 2 O2 → H+ + NADP+ + 2 Nitrate in the cytosol. nitric oxide dioxygenase (EC 1.14.12.17), encoded by 526978.3.1257_88.peg.

Genes: BCERE0015_RS15540, WP_011110272.1, 526978.3.1257_88.peg